Organism: Homo sapiens
Category: Metabolite Pathway / Metabolic

Steps:
1. NADH + Dihydroxyacetone phosphate + Hydrogen Ion => NAD + Glycerol 3-phosphate; enzyme: Glycerol-3-phosphate dehydrogenase [NAD(+)], cytoplasmic (GPD1)
2. Eicosadienoyl-CoA + Glycerol 3-phosphate => Coenzyme A + LPA(20:2(11Z,14Z)/0:0); enzyme: Glycerol-3-phosphate acyltransferase 1, mitochondrial (GPAM)
3. Docosahexaenoyl-CoA + LPA(20:2(11Z,14Z)/0:0) => Coenzyme A + PA(20:2(11Z,14Z)/22:6(4Z,7Z,10Z,13Z,16Z,19Z)); enzyme: 1-acyl-sn-glycerol-3-phosphate acyltransferase alpha (AGPAT1)
4. Water + PA(20:2(11Z,14Z)/22:6(4Z,7Z,10Z,13Z,16Z,19Z)) => DG(20:2(11Z,14Z)/22:6(4Z,7Z,10Z,13Z,16Z,19Z)/0:0) + Phosphate; enzyme: Phosphatidate phosphatase LPIN1 (LPIN1)
5. DG(20:2(11Z,14Z)/22:6(4Z,7Z,10Z,13Z,16Z,19Z)/0:0) + Adrenoyl-CoA => TG(20:2(11Z,14Z)/22:6(4Z,7Z,10Z,13Z,16Z,19Z)/22:4(7Z,10Z,13Z,16Z)) + Coenzyme A; enzyme: Diacylglycerol O-acyltransferase 1 (DGAT1)

Linked pathways:
Glycolysis via Dihydroxyacetone phosphate

Proteins:
Glycerol-3-phosphate acyltransferase 1, mitochondrial (GPAM, Q9HCL2); Glycerol-3-phosphate dehydrogenase [NAD(+)], cytoplasmic (GPD1, P21695); 1-acyl-sn-glycerol-3-phosphate acyltransferase alpha (AGPAT1, Q99943); Diacylglycerol O-acyltransferase 1 (DGAT1, O75907); Phosphatidate phosphatase LPIN1 (LPIN1, Q14693)

Metabolites:
Adrenoyl-CoA; Coenzyme A; DG(20:2(11Z,14Z)/22:6(4Z,7Z,10Z,13Z,16Z,19Z)/0:0); Dihydroxyacetone phosphate; Docosahexaenoyl-CoA; Eicosadienoyl-CoA; Glycerol 3-phosphate; Hydrogen Ion; LPA(20:2(11Z,14Z)/0:0); NAD; NADH; PA(20:2(11Z,14Z)/22:6(4Z,7Z,10Z,13Z,16Z,19Z)); Phosphate; TG(20:2(11Z,14Z)/22:6(4Z,7Z,10Z,13Z,16Z,19Z)/22:4(7Z,10Z,13Z,16Z)); Water

Summary:
A triglyceride (TG, triacylglycerol, TAG, or triacylglyceride) is an ester derived from glycerol and three fatty acids. Triglycerides are the main constituents of body fat in humans and other animals, as well as vegetable fat. They are also present in the blood to enable the bidirectional transference of adipose fat and blood glucose from the liver, and are a major component of human skin oils. (Wikipedia) De novo biosynthesis of triglycerides is also known as the phosphatidic acid pathway, and it is mainly associated with the liver and adipose tissue. All membrane-localized enzymes are coloured dark green in the image. First, dihydroxyacetone phosphate (or glycerone phosphate) from glycolysis is used by the cytosolic enzyme glycerol-3-phosphate dehydrogenase [NAD(+)] to synthesize sn-glycerol 3-phosphate. Second, the mitochondrial outer membrane enzyme glycerol-3-phosphate acyltransferase esterifies an acyl-group to the sn-1 position of sn-glycerol 3-phosphate to form 1-acyl-sn-glycerol 3-phosphate (lysophosphatidic acid or LPA). The next three steps are localized to the endoplasmic reticulum membrane. The enzyme 1-acyl-sn-glycerol-3-phosphate acyltransferase converts LPA into phosphatidic acid (1,2-diacyl-sn-glycerol 3-phosphate) by esterifying an acyl-group to the sn-2 position of the glycerol backbone. Next, magnesium-dependent phosphatidate phosphatase catalyzes the conversion of phosphatidic acid into diacylglycerol. Last, the enzyme diacylglycerol O-acyltransferase synthesizes triacylglycerol from diacylglycerol and a fatty acyl-CoA.

References:
PMID 18238778, PMID 21873652, PMID 16214399, PMID 8944226, PMID 24549054, PMID 7772607, PMID 14702039, PMID 17974005

Pathway: De Novo Triacylglycerol Biosynthesis TG(20:2(11Z,14Z)/22:6(4Z,7Z,10Z,13Z,16Z,19Z)/22:4(7Z,10Z,13Z,16Z)) (SMP0034828, PW035730)